Pathway: 2-Oxocarboxylic acid metabolism - Danio rerio (zebrafish)
KEGG pathway dre01210
Organism: Danio rerio (zebrafish) (Eukaryotes > Animals > Fishes > Cypriniformes)
Derived from the reference map by orthology, which does not show that the pathway is active here.
Class: Pathway map

2-Oxocarboxylic acids, also called 2-oxo acids and alpha-keto acids, are the most elementary set of metabolites that includes pyruvate (2-oxopropanoate), 2-oxobutanoate, oxaloacetate (2-oxosuccinate) and 2-oxoglutarate. This diagram illustrates the architecture of chain extension and modification reaction modules for 2-oxocarboxylic acids. The chain extension module RM001 is a tricarboxylic pathway where acetyl-CoA derived carbon is used to extend the chain length by one. The chain modification modules RM002 (including RM032) and RM033, together with a reductive amination step (RC00006 or RC00036), generate basic and branched-chain amino acids, respectively. The modification module RM030 is used in the biosynthesis of glucosinolates, a class of plant secondary metabolites, for conversion to oxime followed by addition of thio-glucose moiety. Furthermore, the chain extension from 2-oxoadipate to 2-oxosuberate is followed by coenzyme B biosynthesis in methonogenic archaea.

[Citrate cycle, first carbon oxidation, oxaloacetate => 2-oxoglutarate (module M00010, complete in this genome)]
(1) Oxaloacetate + Acetyl-CoA => Citrate. Citrate + CoA <=> Acetyl-CoA + H2O + Oxaloacetate (R00351, EC 2.3.3.1). Catalysed by citrate synthase: cs (322339).
(2) Citrate => Isocitrate. Citrate <=> cis-Aconitate + H2O (R01325, EC 4.2.1.3). Catalysed by aconitate hydratase: aco2 (322670), aco1 (568448). Then: Isocitrate <=> cis-Aconitate + H2O (R01900, EC 4.2.1.3). Catalysed by aconitate hydratase: aco2, aco1. Alternatively: Citrate <=> Isocitrate (R01324, EC 4.2.1.3). Catalysed by aconitate hydratase: aco2, aco1.
(3) Isocitrate => 2-Oxoglutarate. Isocitrate + NADP+ <=> Oxalosuccinate + NADPH + H+ (R01899, EC 1.1.1.42). Catalysed by isocitrate dehydrogenase: idh1 (100006589), idh2 (386951). Then: Oxalosuccinate <=> 2-Oxoglutarate + CO2 (R00268, EC 1.1.1.42). Catalysed by isocitrate dehydrogenase: idh1, idh2. Alternatively: Isocitrate + NADP+ <=> 2-Oxoglutarate + CO2 + NADPH + H+ (R00267, EC 1.1.1.42). Catalysed by isocitrate dehydrogenase: idh1, idh2. Alternatively: Isocitrate + NAD+ <=> 2-Oxoglutarate + CO2 + NADH + H+ (R00709, EC 1.1.1.41). Catalysed by isocitrate dehydrogenase (NAD+): idh3a (393926), idh3b (415247), idh3g (550579).

[Further reactions]
* 3-Methyl-2-oxobutanoic acid <=> L-Valine. L-Valine + 2-Oxoglutarate <=> 3-Methyl-2-oxobutanoic acid + L-Glutamate (R01214, EC 2.6.1.42). Catalysed by branched-chain amino acid aminotransferase: bcat1 (337412), bcat2 (436949).
* (S)-3-Methyl-2-oxopentanoic acid <=> L-Isoleucine. L-Isoleucine + 2-Oxoglutarate <=> (S)-3-Methyl-2-oxopentanoic acid + L-Glutamate (R02199, EC 2.6.1.42). Catalysed by branched-chain amino acid aminotransferase: bcat1, bcat2.
* L-Glutamate => N-Acetyl-L-glutamate. Acetyl-CoA + L-Glutamate <=> CoA + N-Acetyl-L-glutamate (R00259, EC 2.3.1.1). Catalysed by N-acetylglutamate synthase: nags (557716).
* N-Acetylornithine => L-Ornithine. N-Acetylornithine + H2O <=> Acetate + L-Ornithine (R00669, EC 3.5.1.14). Catalysed by aminoacylase: acy1.2 (100001620), acy1 (393970).
* 2-Oxoglutarate <=> L-Glutamate. L-Alanine + 2-Oxoglutarate <=> Pyruvate + L-Glutamate (R00258, EC 2.6.1.2). Catalysed by alanine transaminase: si:ch211-217a12.1 (100148522), gpt (403086), gpt2 (799963).
* Links 2-Oxoglutarate + L-Phenylalanine and L-Glutamate + Phenylpyruvate. L-Phenylalanine + 2-Oxoglutarate <=> Phenylpyruvate + L-Glutamate (R00694, EC 2.6.1.1). Catalysed by aspartate aminotransferase, cytoplasmic: got1 (406330), got1l1 (791730); aspartate aminotransferase, mitochondrial: got2b (335974), got2a (406688).
* Links 2-Oxoglutarate + L-Tyrosine and L-Glutamate + 3-(4-Hydroxyphenyl)pyruvate. L-Tyrosine + 2-Oxoglutarate <=> 3-(4-Hydroxyphenyl)pyruvate + L-Glutamate (R00734, EC 2.6.1.1). Catalysed by aspartate aminotransferase, cytoplasmic: got1, got1l1; aspartate aminotransferase, mitochondrial: got2b, got2a.
* 2-Oxoglutarate => Succinyl-CoA. 2-Oxoglutarate + CoA + NAD+ <=> Succinyl-CoA + CO2 + NADH + H+ (R08549, EC 1.2.1.105). Catalysed by 2-oxoglutarate dehydrogenase E1 component: ogdhl (559207), ogdha (564552), ogdhb (797715); dihydrolipoyl dehydrogenase: dld (399479); 2-oxoglutarate dehydrogenase E2 component (dihydrolipoamide succinyltransferase): dlst (368262).
* 2-Oxoadipate => Glutaryl-CoA. 2-Oxoadipate + CoA + NAD+ <=> Glutaryl-CoA + CO2 + NADH + H+ (R01933, EC 1.2.1.-). Catalysed by dihydrolipoyl dehydrogenase: dld; 2-oxoglutarate dehydrogenase E2 component (dihydrolipoamide succinyltransferase): dlst; 2-oxoadipate dehydrogenase E1 component: dhtkd1 (494076).
* 2-Oxoadipate <=> L-2-Aminoadipate. L-2-Aminoadipate + 2-Oxoglutarate <=> 2-Oxoadipate + L-Glutamate (R01939, EC 2.6.1.39). Catalysed by kynurenine/2-aminoadipate aminotransferase: aadat (557979).
* Pyruvate => Acetyl-CoA. Pyruvate + CoA + NAD+ <=> Acetyl-CoA + CO2 + NADH + H+ (R00209, EC 1.2.1.104). Catalysed by pyruvate dehydrogenase E1 component subunit alpha: pdha1a (406702), pdha1b (436672); pyruvate dehydrogenase E1 component subunit beta: pdhb (406428); dihydrolipoyl dehydrogenase: dld; pyruvate dehydrogenase E2 component (dihydrolipoyllysine-residue acetyltransferase): dlat (324201).
* 3-Methyl-2-oxobutanoic acid => 2-Methylpropanoyl-CoA. 3-Methyl-2-oxobutanoic acid + CoA + NAD+ <=> 2-Methylpropanoyl-CoA + CO2 + NADH + H+ (R01210, EC 1.2.1.25). Catalysed by 2-oxoisovalerate dehydrogenase E1 component subunit alpha: bckdha (554124); 2-oxoisovalerate dehydrogenase E1 component subunit beta: bckdhb (569980); dihydrolipoyl dehydrogenase: dld; 2-oxoisovalerate dehydrogenase E2 component (dihydrolipoyl transacylase): dbt (541388).
* 2-Oxobutanoate <=> (S)-2-Aminobutanoate. (S)-2-Aminobutanoate + 2-Oxoglutarate <=> 2-Oxobutanoate + L-Glutamate (R10991, EC 2.6.1.42). Catalysed by branched-chain amino acid aminotransferase: bcat1, bcat2.
* 2-Oxobutanoate <=> (S)-2-Aminobutanoate. L-Alanine + 2-Oxobutanoate <=> Pyruvate + (S)-2-Aminobutanoate (R10992, EC 2.6.1.44). Catalysed by alanine-glyoxylate transaminase / (R)-3-amino-2-methylpropionate-pyruvate transaminase: agxt2 (619269).
* (S)-3-Methyl-2-oxopentanoic acid => (S)-2-Methylbutanoyl-CoA. (S)-3-Methyl-2-oxopentanoic acid + CoA + NAD+ <=> (S)-2-Methylbutanoyl-CoA + CO2 + NADH + H+ (R03171, EC 1.2.1.25). Catalysed by 2-oxoisovalerate dehydrogenase E1 component subunit alpha: bckdha; 2-oxoisovalerate dehydrogenase E1 component subunit beta: bckdhb; dihydrolipoyl dehydrogenase: dld; 2-oxoisovalerate dehydrogenase E2 component (dihydrolipoyl transacylase): dbt.
* Oxaloacetate <=> L-Aspartate. L-Aspartate + 2-Oxoglutarate <=> Oxaloacetate + L-Glutamate (R00355, EC 2.6.1.1). Catalysed by aspartate aminotransferase, cytoplasmic: got1, got1l1; aspartate aminotransferase, mitochondrial: got2b, got2a.
* 4-Methyl-2-oxopentanoate <=> L-Leucine. L-Leucine + 2-Oxoglutarate <=> 4-Methyl-2-oxopentanoate + L-Glutamate (R01090, EC 2.6.1.42). Catalysed by branched-chain amino acid aminotransferase: bcat1, bcat2.
* 4-Methyl-2-oxopentanoate => 3-Methylbutanoyl-CoA. 4-Methyl-2-oxopentanoate + CoA + NAD+ <=> 3-Methylbutanoyl-CoA + CO2 + NADH + H+ (R01651, EC 1.2.1.25). Catalysed by 2-oxoisovalerate dehydrogenase E1 component subunit alpha: bckdha; 2-oxoisovalerate dehydrogenase E1 component subunit beta: bckdhb; dihydrolipoyl dehydrogenase: dld; 2-oxoisovalerate dehydrogenase E2 component (dihydrolipoyl transacylase): dbt.
* L-Alanine <=> Pyruvate. L-Alanine + Glyoxylate <=> Pyruvate + Glycine (R00369, EC 2.6.1.44). Catalysed by alanine-glyoxylate transaminase / (R)-3-amino-2-methylpropionate-pyruvate transaminase: agxt2; alanine-glyoxylate transaminase / serine-glyoxylate transaminase / serine-pyruvate transaminase: agxta (436603), agxtb (79378).
* Links 2-Oxo-5-methylthiopentanoic acid and Homomethionine. 2-Oxo-5-methylthiopentanoic acid + L-Amino acid <=> Homomethionine + 2-Oxo acid (R08622, EC 2.6.1.-). Catalysed by branched-chain amino acid aminotransferase: bcat1, bcat2.
* Links 2-Oxo-6-methylthiohexanoic acid and Dihomomethionine. 2-Oxo-6-methylthiohexanoic acid + L-Amino acid <=> Dihomomethionine + 2-Oxo acid (R08626, EC 2.6.1.-). Catalysed by branched-chain amino acid aminotransferase: bcat1, bcat2.

[Modules complete in this genome]
* Lysine degradation, lysine => saccharopine => acetoacetyl-CoA (M00032)
* Citrate cycle, first carbon oxidation, oxaloacetate => 2-oxoglutarate (M00010)
* Citrate cycle, second carbon oxidation, 2-oxoglutarate => oxaloacetate (M00011)
* Pyruvate oxidation, pyruvate => acetyl-CoA (M00307)
